A KEGG organism pathway
Organism: Lachnospiraceae bacterium KM106-2 (Prokaryotes > Bacteria > Clostridia > unclassified Lachnospiraceae) (part 2 of 2)
Projected from a reference pathway through KEGG orthologs, so not all of it need apply to this organism.

[Further reactions]
  Malonyl-CoA <=> Dodecanoyl-[acyl-carrier protein]. Malonyl-CoA + Acetyl-CoA <=> Dodecanoyl-[acyl-carrier protein] (R11671). Catalysed by 3-oxoacyl-[acyl-carrier protein] reductase: lbkm_0311, lbkm_0791, lbkm_3103, lbkm_3560; [acyl-carrier-protein] S-malonyltransferase: lbkm_0310.
  L-Aspartate <=> Oxaloacetate. L-Aspartate + 2-Oxoglutarate <=> Oxaloacetate + L-Glutamate (R00355, EC 2.6.1.1). Catalysed by aspartate aminotransferase: lbkm_0804; aspartate aminotransferase: lbkm_3933.
  Oxaloacetate <=> Phosphoenolpyruvate. ATP + Oxaloacetate <=> ADP + Phosphoenolpyruvate + CO2 (R00341, EC 4.1.1.49). Catalysed by phosphoenolpyruvate carboxykinase (ATP): lbkm_1789.
  Pyruvate <=> Phosphoenolpyruvate. ATP + Pyruvate <=> ADP + Phosphoenolpyruvate (R00200, EC 2.7.1.40). Catalysed by pyruvate kinase: lbkm_0725.
  Pyruvate <=> Acetyl-CoA. 2 Reduced ferredoxin + Acetyl-CoA + CO2 + 2 H+ <=> 2 Oxidized ferredoxin + Pyruvate + CoA (R01196, EC 1.2.7.1). Catalysed by pyruvate ferredoxin oxidoreductase alpha subunit: lbkm_1376; pyruvate ferredoxin oxidoreductase beta subunit: lbkm_1375; pyruvate ferredoxin oxidoreductase delta subunit: lbkm_1377; pyruvate ferredoxin oxidoreductase gamma subunit: lbkm_1378; pyruvate-ferredoxin/flavodoxin oxidoreductase: lbkm_0302, lbkm_2965.
  L-Tyrosine <=> 3-(4-Hydroxyphenyl)pyruvate. L-Tyrosine + 2-Oxoglutarate <=> 3-(4-Hydroxyphenyl)pyruvate + L-Glutamate (R00734, EC 2.6.1.1, 2.6.1.9). Catalysed by aspartate aminotransferase: lbkm_0804; histidinol-phosphate aminotransferase: lbkm_0093, lbkm_3601, lbkm_3934; aspartate aminotransferase: lbkm_3933.
  Dimethylallyl diphosphate <=> tRNA containing 6-isopentenyladenosine. Dimethylallyl diphosphate + tRNA adenine <=> Diphosphate + tRNA containing 6-isopentenyladenosine (R01122, EC 2.5.1.75). Catalysed by tRNA dimethylallyltransferase: lbkm_0912.
  Dimethylallyl diphosphate <=> 1-Hydroxy-2-methyl-2-butenyl 4-diphosphate. Dimethylallyl diphosphate + 2 Oxidized ferredoxin + H2O <=> 1-Hydroxy-2-methyl-2-butenyl 4-diphosphate + 2 Reduced ferredoxin + 2 H+ (R08210, EC 1.17.7.4). Catalysed by 4-hydroxy-3-methylbut-2-en-1-yl diphosphate reductase: lbkm_0782.
  Menaquinone <=> Menaquinol. Menaquinone + H+ + NADH <=> Menaquinol + NAD+ (R02964, EC 1.6.5.2). Catalysed by NAD(P)H dehydrogenase (quinone): lbkm_1069; NAD(P)H dehydrogenase (quinone): lbkm_1236.
  Phylloquinol <=> Phylloquinone. Phylloquinone + NADH + H+ <=> Phylloquinol + NAD+ (R03816, EC 1.6.5.2). Catalysed by NAD(P)H dehydrogenase (quinone): lbkm_1069; NAD(P)H dehydrogenase (quinone): lbkm_1236.
  L-Valine <=> 3-Methyl-2-oxobutanoic acid. L-Valine + Pyruvate <=> 3-Methyl-2-oxobutanoic acid + L-Alanine (R01215, EC 2.6.1.66). Catalysed by alanine-synthesizing transaminase: lbkm_4132.
  L-Glutamate <=> 2-Oxoglutarate. 2 L-Glutamate + NADP+ <=> L-Glutamine + 2-Oxoglutarate + NADPH + H+ (R00114, EC 1.4.1.13). Catalysed by glutamate synthase (NADPH) large chain: lbkm_4204; glutamate synthase (NADPH) small chain: lbkm_1879, lbkm_2760, lbkm_4205.
  L-Glutamate <=> L-Glutamyl 5-phosphate. ATP + L-Glutamate <=> ADP + L-Glutamyl 5-phosphate (R00239, EC 2.7.2.11). Catalysed by glutamate 5-kinase: lbkm_0968.
  L-Glutamate <=> N-Acetyl-L-glutamate. Acetyl-CoA + L-Glutamate <=> CoA + N-Acetyl-L-glutamate (R00259, EC 2.3.1.1). Catalysed by glutamate N-acetyltransferase / amino-acid N-acetyltransferase: lbkm_2009; N-acetylglutamate synthase: lbkm_3910.
  N-Acetyl-L-glutamate <=> N-Acetyl-L-glutamate 5-phosphate. ATP + N-Acetyl-L-glutamate <=> ADP + N-Acetyl-L-glutamate 5-phosphate (R02649, EC 2.7.2.8). Catalysed by acetylglutamate kinase: lbkm_2008.
  3-Phospho-D-glycerate <=> 3-Phospho-D-glyceroyl phosphate. ATP + 3-Phospho-D-glycerate <=> ADP + 3-Phospho-D-glyceroyl phosphate (R01512, EC 2.7.2.3). Catalysed by phosphoglycerate kinase: lbkm_0634.
  3-Phospho-D-glycerate <=> 3-Phosphonooxypyruvate. 3-Phospho-D-glycerate + NAD+ <=> 3-Phosphonooxypyruvate + NADH + H+ (R01513, EC 1.1.1.95). Catalysed by D-3-phosphoglycerate dehydrogenase / 2-oxoglutarate reductase: lbkm_2678.
  L-Serine <=> Pyruvate. L-Serine <=> Pyruvate + Ammonia (R00220, EC 4.3.1.17, 4.3.1.19). Catalysed by L-serine dehydratase: lbkm_0448, lbkm_2716, lbkm_2717, lbkm_2969, lbkm_2970; threonine dehydratase: lbkm_0789.
  O-Phospho-L-serine <=> 3-Phosphonooxypyruvate. O-Phospho-L-serine + 2-Oxoglutarate <=> 3-Phosphonooxypyruvate + L-Glutamate (R04173, EC 2.6.1.52). Catalysed by phosphoserine aminotransferase: lbkm_2679.
  L-Cystathionine <=> L-Homocysteine. L-Cystathionine + H2O <=> L-Homocysteine + Ammonia + Pyruvate (R01286, EC 4.4.1.13). Catalysed by cysteine-S-conjugate beta-lyase: lbkm_1372; cysteine-S-conjugate beta-lyase: lbkm_0035, lbkm_1772.
  L-Homocysteine <=> L-Methionine. 5-Methyltetrahydrofolate + L-Homocysteine <=> Tetrahydrofolate + L-Methionine (R00946, EC 2.1.1.13). Catalysed by 5-methyltetrahydrofolate--homocysteine methyltransferase: lbkm_2708; methionine synthase / methylenetetrahydrofolate reductase (NADH): lbkm_2709.
  2-(2'-Methylthio)ethylmalic acid <=> 3-(2'-Methylthio)ethylmalic acid (R08620, EC 4.2.1.170). Catalysed by 3-isopropylmalate/(R)-2-methylmalate dehydratase large subunit: lbkm_2685.
  2-Oxo-5-methylthiopentanoic acid <=> Homomethionine. 2-Oxo-5-methylthiopentanoic acid + L-Amino acid <=> Homomethionine + 2-Oxo acid (R08622, EC 2.6.1.-). Catalysed by branched-chain amino acid aminotransferase: lbkm_0763.
  D-Glycerate <=> 2-Phospho-D-glycerate. D-Glycerate + ATP <=> 2-Phospho-D-glycerate + ADP (R08572, EC 2.7.1.165). Catalysed by glycerate 2-kinase: lbkm_1469.
  2-Phospho-D-glycerate <=> Phosphoenolpyruvate. 2-Phospho-D-glycerate <=> Phosphoenolpyruvate + H2O (R00658, EC 4.2.1.11). Catalysed by enolase 1/2/3: lbkm_1811, lbkm_2662.
  2-Phospho-D-glycerate <=> 3-Phospho-D-glycerate (R01518, EC 5.4.2.11, 5.4.2.12). Catalysed by 2,3-bisphosphoglycerate-dependent phosphoglycerate mutase: lbkm_1944, lbkm_2096; 2,3-bisphosphoglycerate-independent phosphoglycerate mutase: lbkm_0636; 2,3-bisphosphoglycerate-independent phosphoglycerate mutase: lbkm_3080.
  Ammonia <=> Carbamoyl phosphate. ATP + Ammonia + HCO3- <=> ADP + Carbamoyl phosphate + H2O (R00150, EC 2.7.2.2). Catalysed by carbamate kinase: lbkm_2491.
  Ammonia <=> L-Glutamine. L-Glutamine + H2O <=> L-Glutamate + Ammonia (R00256, EC 3.5.1.2, 6.3.5.5). Catalysed by glutaminase: lbkm_2457; carbamoyl-phosphate synthase large subunit: lbkm_0118; carbamoyl-phosphate synthase small subunit: lbkm_0117.
  L-Proline <=> (S)-1-Pyrroline-5-carboxylate. L-Proline + NAD+ <=> (S)-1-Pyrroline-5-carboxylate + NADH + H+ (R01248, EC 1.5.1.2). Catalysed by pyrroline-5-carboxylate reductase: lbkm_0936.
  L-Proline <=> (S)-1-Pyrroline-5-carboxylate. L-Proline + NADP+ <=> (S)-1-Pyrroline-5-carboxylate + NADPH + H+ (R01251, EC 1.5.1.2). Catalysed by pyrroline-5-carboxylate reductase: lbkm_0936.
  ATP + Glycerol <=> ADP + sn-Glycerol 3-phosphate (R00847, EC 2.7.1.30). Catalysed by glycerol kinase: lbkm_3456.
  CDP-diacylglycerol <=> Phosphatidylserine. CDP-diacylglycerol + L-Serine <=> CMP + Phosphatidylserine (R01800, EC 2.7.8.8). Catalysed by CDP-diacylglycerol---serine O-phosphatidyltransferase: lbkm_4127.
  Phosphatidylserine <=> Phosphatidylethanolamine. Phosphatidylserine <=> Phosphatidylethanolamine + CO2 (R02055, EC 4.1.1.65). Catalysed by phosphatidylserine decarboxylase: lbkm_4128.
  Phosphatidate <=> CDP-diacylglycerol. CTP + Phosphatidate <=> Diphosphate + CDP-diacylglycerol (R01799, EC 2.7.7.41). Catalysed by phosphatidate cytidylyltransferase: lbkm_1612.
  Phosphatidate <=> 1-Acyl-sn-glycerol 3-phosphate. Phosphatidate + CoA <=> 1-Acyl-sn-glycerol 3-phosphate + Acyl-CoA (R02241, EC 2.3.1.51). Catalysed by 1-acyl-sn-glycerol-3-phosphate acyltransferase: lbkm_3177, lbkm_3237.
  1,2-Diacyl-sn-glycerol <=> Phosphatidate. ATP + 1,2-Diacyl-sn-glycerol <=> ADP + Phosphatidate (R02240, EC 2.7.1.107). Catalysed by diacylglycerol kinase (ATP): lbkm_0572.
  L-Glutamate 5-semialdehyde <=> L-Glutamyl 5-phosphate. L-Glutamate 5-semialdehyde + Orthophosphate + NADP+ <=> L-Glutamyl 5-phosphate + NADPH + H+ (R03313, EC 1.2.1.41). Catalysed by glutamate-5-semialdehyde dehydrogenase: lbkm_0971.
  N-Acetyl-L-glutamate 5-semialdehyde <=> N-Acetyl-L-glutamate 5-phosphate. N-Acetyl-L-glutamate 5-semialdehyde + Orthophosphate + NADP+ <=> N-Acetyl-L-glutamate 5-phosphate + NADPH + H+ (R03443, EC 1.2.1.38). Catalysed by N-acetyl-gamma-glutamyl-phosphate reductase: lbkm_2010.
  S-Adenosylmethioninamine + Putrescine <=> Spermidine. S-Adenosylmethioninamine + Putrescine <=> 5'-Methylthioadenosine + Spermidine (R01920, EC 2.5.1.16). Catalysed by spermidine synthase: lbkm_2353.
  sn-Glycerol 3-phosphate <=> Glycerone phosphate. sn-Glycerol 3-phosphate + NAD+ <=> Glycerone phosphate + NADH + H+ (R00842, EC 1.1.1.94). Catalysed by glycerol-3-phosphate dehydrogenase (NAD(P)+): lbkm_0898.
  sn-Glycerol 3-phosphate <=> Glycerone phosphate. sn-Glycerol 3-phosphate + NADP+ <=> Glycerone phosphate + NADPH + H+ (R00844, EC 1.1.1.94). Catalysed by glycerol-3-phosphate dehydrogenase (NAD(P)+): lbkm_0898.
  sn-Glycerol 3-phosphate <=> 1-Acyl-sn-glycerol 3-phosphate. Acyl phosphate + sn-Glycerol 3-phosphate <=> 1-Acyl-sn-glycerol 3-phosphate + Orthophosphate (R12241, EC 2.3.1.275). Catalysed by acyl phosphate:glycerol-3-phosphate acyltransferase: lbkm_0485, lbkm_0897.
  D-Ribulose 5-phosphate <=> D-Xylulose 5-phosphate (R01529, EC 5.1.3.1). Catalysed by ribulose-phosphate 3-epimerase: lbkm_1706.
  D-Fructose 6-phosphate <=> D-Fructose 1,6-bisphosphate. ATP + D-Fructose 6-phosphate <=> ADP + D-Fructose 1,6-bisphosphate (R00756, EC 2.7.1.11). Catalysed by 6-phosphofructokinase 1: lbkm_3723; ATP-dependent phosphofructokinase / diphosphate-dependent phosphofructokinase: lbkm_2999, lbkm_3409.
  D-Fructose 1,6-bisphosphate <=> Glycerone phosphate + D-Glyceraldehyde 3-phosphate (R01068, EC 4.1.2.13). Catalysed by fructose-bisphosphate aldolase, class II: lbkm_3169.
  D-Glyceraldehyde 3-phosphate <=> Glycerone phosphate (R01015, EC 5.3.1.1). Catalysed by triosephosphate isomerase (TIM): lbkm_0635.
  D-Glyceraldehyde 3-phosphate <=> 3-Phospho-D-glyceroyl phosphate. D-Glyceraldehyde 3-phosphate + Orthophosphate + NAD+ <=> 3-Phospho-D-glyceroyl phosphate + NADH + H+ (R01061, EC 1.2.1.12). Catalysed by glyceraldehyde 3-phosphate dehydrogenase (phosphorylating): lbkm_0633.
  D-Glyceraldehyde 3-phosphate + D-Fructose 6-phosphate <=> D-Erythrose 4-phosphate + D-Xylulose 5-phosphate. D-Fructose 6-phosphate + D-Glyceraldehyde 3-phosphate <=> D-Erythrose 4-phosphate + D-Xylulose 5-phosphate (R01067, EC 2.2.1.1). Catalysed by transketolase: lbkm_0792, lbkm_0793, lbkm_3101, lbkm_3102, lbkm_3814, lbkm_3815.
  D-Glyceraldehyde 3-phosphate + Sedoheptulose 7-phosphate <=> D-Xylulose 5-phosphate + D-Ribose 5-phosphate. Sedoheptulose 7-phosphate + D-Glyceraldehyde 3-phosphate <=> D-Ribose 5-phosphate + D-Xylulose 5-phosphate (R01641, EC 2.2.1.1). Catalysed by transketolase: lbkm_0792, lbkm_0793, lbkm_3101, lbkm_3102, lbkm_3814, lbkm_3815.
  D-Ribose 5-phosphate <=> 5-Phospho-alpha-D-ribose 1-diphosphate. ATP + D-Ribose 5-phosphate <=> AMP + 5-Phospho-alpha-D-ribose 1-diphosphate (R01049, EC 2.7.6.1). Catalysed by ribose-phosphate pyrophosphokinase: lbkm_3208.
  D-Ribose 5-phosphate <=> D-Ribulose 5-phosphate (R01056, EC 5.3.1.6). Catalysed by ribose 5-phosphate isomerase B: lbkm_3469.
  D-Glyceraldehyde 3-phosphate + Sedoheptulose 7-phosphate <=> D-Erythrose 4-phosphate + D-Fructose 6-phosphate. Sedoheptulose 7-phosphate + D-Glyceraldehyde 3-phosphate <=> D-Erythrose 4-phosphate + D-Fructose 6-phosphate (R08575, EC 2.2.1.2). Catalysed by transaldolase: lbkm_2507, lbkm_3813.
  D-Fructose 6-phosphate <=> D-Fructose 1,6-bisphosphate. Diphosphate + D-Fructose 6-phosphate <=> Orthophosphate + D-Fructose 1,6-bisphosphate (R00764, EC 2.7.1.90). Catalysed by ATP-dependent phosphofructokinase / diphosphate-dependent phosphofructokinase: lbkm_2999, lbkm_3409.
  Indole <=> L-Tryptophan. L-Serine + Indole <=> L-Tryptophan + H2O (R00674, EC 4.2.1.20). Catalysed by tryptophan synthase alpha chain: lbkm_1323; tryptophan synthase beta chain: lbkm_1324; tryptophan synthase beta chain: lbkm_0471.
  S-Adenosyl-L-methionine <=> S-Adenosylmethioninamine. S-Adenosyl-L-methionine + H+ <=> S-Adenosylmethioninamine + CO2 (R00178, EC 4.1.1.50). Catalysed by S-adenosylmethionine decarboxylase: lbkm_2351.
  L-Arginine <=> Agmatine. L-Arginine <=> Agmatine + CO2 (R00566, EC 4.1.1.19). Catalysed by arginine decarboxylase: lbkm_3357.
  Agmatine <=> Putrescine. Agmatine + H2O <=> Putrescine + Urea (R01157, EC 3.5.3.11). Catalysed by agmatinase: lbkm_2354.
  Agmatine <=> N1-[(S)-3-amino-3-carboxypropyl]agmatine. N1-[(S)-3-amino-3-carboxypropyl]agmatine + NADP+ + H2O <=> Agmatine + L-Aspartate 4-semialdehyde + NADPH + H+ (R13291, EC 1.5.1.55). Catalysed by carboxyaminopropylagmatine dehydrogenase: lbkm_2355.
  N1-[(S)-3-amino-3-carboxypropyl]agmatine <=> N1-(3-Aminopropyl)agmatine. N1-[(S)-3-amino-3-carboxypropyl]agmatine <=> N1-(3-Aminopropyl)agmatine + CO2 (R13284, EC 4.1.1.127). Catalysed by carboxyaminopropylagmatine decarboxylase: lbkm_2356.
  Prephenate <=> 3-(4-Hydroxyphenyl)pyruvate. Prephenate + NAD+ <=> 3-(4-Hydroxyphenyl)pyruvate + CO2 + NADH + H+ (R01728, EC 1.3.1.12). Catalysed by prephenate dehydrogenase: lbkm_0574.
  Isocitrate <=> 2-Oxoglutarate. Isocitrate + NAD+ <=> 2-Oxoglutarate + CO2 + NADH + H+ (R00709, EC 1.1.1.41). Catalysed by isocitrate dehydrogenase (NAD+): lbkm_2487.
  (S)-Malate <=> Fumarate. (S)-Malate <=> Fumarate + H2O (R01082, EC 4.2.1.2). Catalysed by fumarate hydratase subunit alpha: lbkm_3330; fumarate hydratase subunit beta: lbkm_3331.
  D-Glucose 1-phosphate <=> alpha-D-Glucose 6-phosphate (R00959, EC 5.4.2.2). Catalysed by phosphoglucomutase: lbkm_3168.
  alpha-D-Glucose 6-phosphate <=> beta-D-Glucose 6-phosphate (R02739, EC 5.3.1.9). Catalysed by glucose-6-phosphate isomerase: lbkm_3404.
  alpha-D-Glucose 6-phosphate <=> beta-D-Fructose 6-phosphate (R02740, EC 5.3.1.9). Catalysed by glucose-6-phosphate isomerase: lbkm_3404.
  alpha-D-Glucose 6-phosphate <=> D-Fructose 6-phosphate (R13199, EC 5.3.1.9). Catalysed by glucose-6-phosphate isomerase: lbkm_3404.
  D-Glucose 1-phosphate <=> D-Glucose 6-phosphate (R08639, EC 5.4.2.2). Catalysed by phosphoglucomutase: lbkm_3168.
  D-Glucose 6-phosphate <=> D-Glucose. ATP + D-Glucose <=> ADP + D-Glucose 6-phosphate (R00299, EC 2.7.1.2). Catalysed by glucokinase: lbkm_3716.
  D-Glucose 6-phosphate <=> D-Fructose 6-phosphate (R00771, EC 5.3.1.9). Catalysed by glucose-6-phosphate isomerase: lbkm_3404.
  Starch <=> D-Glucose 1-phosphate. Starch + Orthophosphate <=> Amylose + D-Glucose 1-phosphate (R02111, EC 2.4.1.1). Catalysed by glycogen phosphorylase: lbkm_2648, lbkm_3233; 4-alpha-glucanotransferase: lbkm_2647; pullulanase: lbkm_3311.
  Starch <=> Maltose + Dextrin. Starch <=> Dextrin + Maltose (R02112, EC 3.2.1.1, 3.2.1.133). Catalysed by alpha-amylase: lbkm_2055, lbkm_2650; cyclomaltodextrinase / maltogenic alpha-amylase / neopullulanase: lbkm_1896, lbkm_2649, lbkm_3372.
  Maltodextrin <=> Maltose. Maltodextrin + H2O <=> Maltose (R11262, EC 3.2.1.1, 3.2.1.133). Catalysed by alpha-amylase: lbkm_2055, lbkm_2650; cyclomaltodextrinase / maltogenic alpha-amylase / neopullulanase: lbkm_1896, lbkm_2649, lbkm_3372.
  L-Homoserine <=> O-Succinyl-L-homoserine. Succinyl-CoA + L-Homoserine <=> CoA + O-Succinyl-L-homoserine (R01777, EC 2.3.1.46). Catalysed by homoserine O-succinyltransferase/O-acetyltransferase: lbkm_1859, lbkm_2379.
  O-Succinyl-L-homoserine <=> Succinate + L-Cystathionine. O-Succinyl-L-homoserine + L-Cysteine <=> L-Cystathionine + Succinate (R03260, EC 2.5.1.48). Catalysed by cystathionine gamma-synthase: lbkm_1721, lbkm_1871.
  L-Threonine <=> Glycine. L-Threonine <=> Glycine + Acetaldehyde (R00751, EC 4.1.2.48). Catalysed by threonine aldolase: lbkm_0455.
  L-Threonine <=> 2-Oxobutanoate. L-Threonine <=> 2-Oxobutanoate + Ammonia (R00996, EC 4.3.1.19). Catalysed by threonine dehydratase: lbkm_0789.
  Aminofructose 6-phosphate <=> Iminoerythrose 4-phosphate. Aminofructose 6-phosphate + D-Ribose 5-phosphate <=> Iminoerythrose 4-phosphate + Sedoheptulose 7-phosphate (R06590, EC 2.2.1.1). Catalysed by transketolase: lbkm_0792, lbkm_0793, lbkm_3101, lbkm_3102, lbkm_3814, lbkm_3815.
  AMP <=> ADP. ATP + AMP <=> 2 ADP (R00127, EC 2.7.4.3). Catalysed by adenylate kinase: lbkm_3139.
  IMP <=> 1-(5'-Phosphoribosyl)-5-formamido-4-imidazolecarboxamide. IMP + H2O <=> 1-(5'-Phosphoribosyl)-5-formamido-4-imidazolecarboxamide (R01127, EC 3.5.4.10). Catalysed by phosphoribosylaminoimidazolecarboxamide formyltransferase / IMP cyclohydrolase: lbkm_3984.
  IMP <=> Xanthosine 5'-phosphate. IMP + NAD+ + H2O <=> Xanthosine 5'-phosphate + NADH + H+ (R01130, EC 1.1.1.205). Catalysed by IMP dehydrogenase: lbkm_3980.
  Xanthosine 5'-phosphate <=> Xanthine. Xanthosine 5'-phosphate + Diphosphate <=> Xanthine + 5-Phospho-alpha-D-ribose 1-diphosphate (R02142, EC 2.4.2.8). Catalysed by hypoxanthine phosphoribosyltransferase: lbkm_3517.
  Xanthosine <=> Xanthine. Xanthosine + Orthophosphate <=> Xanthine + alpha-D-Ribose 1-phosphate (R02297, EC 2.4.2.1). Catalysed by purine-nucleoside phosphorylase: lbkm_0758; purine-nucleoside phosphorylase: lbkm_3785.
  L-Asparagine <=> L-Aspartate. ATP + L-Aspartate + Ammonia <=> AMP + Diphosphate + L-Asparagine (R00483, EC 6.3.1.1). Catalysed by aspartate--ammonia ligase: lbkm_2064.
  L-Asparagine <=> L-Aspartate. L-Asparagine + H2O <=> L-Aspartate + Ammonia (R00485, EC 3.5.1.1). Catalysed by L-asparaginase: lbkm_2484.
  L-Asparagine <=> L-Aspartate. ATP + L-Aspartate + L-Glutamine + H2O <=> AMP + Diphosphate + L-Asparagine + L-Glutamate (R00578, EC 6.3.5.4). Catalysed by asparagine synthase (glutamine-hydrolysing): lbkm_1945.
  (S)-Lactate <=> Pyruvate. (S)-Lactate + NAD+ <=> Pyruvate + NADH + H+ (R00703, EC 1.1.1.27). Catalysed by L-lactate dehydrogenase: lbkm_1930, lbkm_2859.
  Ethanol <=> Acetaldehyde. Ethanol + NAD+ <=> Acetaldehyde + NADH + H+ (R00754, EC 1.1.1.1). Catalysed by S-(hydroxymethyl)glutathione dehydrogenase / alcohol dehydrogenase: lbkm_1774; acetaldehyde dehydrogenase / alcohol dehydrogenase: lbkm_3312.
  5-Phosphoribosylamine <=> 5-Phospho-alpha-D-ribose 1-diphosphate. 5-Phosphoribosylamine + Diphosphate + L-Glutamate <=> L-Glutamine + 5-Phospho-alpha-D-ribose 1-diphosphate + H2O (R01072, EC 2.4.2.14). Catalysed by amidophosphoribosyltransferase: lbkm_4218.
  L-Leucine <=> 4-Methyl-2-oxopentanoate. L-Leucine + 2-Oxoglutarate <=> 4-Methyl-2-oxopentanoate + L-Glutamate (R01090, EC 2.6.1.42). Catalysed by branched-chain amino acid aminotransferase: lbkm_0763.
  beta-D-Glucose <=> beta-D-Glucose 6-phosphate. ATP + beta-D-Glucose <=> ADP + beta-D-Glucose 6-phosphate (R01600, EC 2.7.1.2). Catalysed by glucokinase: lbkm_3716.
  Apo-[acyl-carrier protein] <=> Acyl-carrier protein. CoA + Apo-[acyl-carrier protein] <=> Adenosine 3',5'-bisphosphate + Acyl-carrier protein (R01625, EC 2.7.8.7). Catalysed by holo-[acyl-carrier protein] synthase: lbkm_2478.
  alpha-D-Glucose <=> alpha-D-Glucose 6-phosphate. ATP + alpha-D-Glucose <=> ADP + alpha-D-Glucose 6-phosphate (R01786, EC 2.7.1.2). Catalysed by glucokinase: lbkm_3716.
  N-Acetylornithine <=> N-Acetyl-L-glutamate 5-semialdehyde. N-Acetylornithine + 2-Oxoglutarate <=> N-Acetyl-L-glutamate 5-semialdehyde + L-Glutamate (R02283, EC 2.6.1.11). Catalysed by acetylornithine/N-succinyldiaminopimelate aminotransferase: lbkm_2007.
  Bilirubin beta-diglucuronide <=> D-Urobilinogen. Bilirubin beta-diglucuronide + 2 H2O + 3 Reduced acceptor <=> D-Urobilinogen + 2 D-Glucuronate + 3 Acceptor (R04979, EC 3.2.1.31). Catalysed by beta-glucuronidase: lbkm_3628.
  Prunasin <=> Mandelonitrile. Prunasin + H2O <=> Mandelonitrile + D-Glucose (R02558, EC 3.2.1.21). Catalysed by beta-glucosidase: lbkm_1478, lbkm_3431, lbkm_4015, lbkm_4044; beta-glucosidase: lbkm_1538.
  Prunasin <=> Amygdalin. Prunasin + D-Glucose <=> Amygdalin + H2O (R02985, EC 3.2.1.21). Catalysed by beta-glucosidase: lbkm_1478, lbkm_3431, lbkm_4015, lbkm_4044; beta-glucosidase: lbkm_1538.
  5-Phosphoribosylamine <=> 5'-Phosphoribosylglycinamide. ATP + 5-Phosphoribosylamine + Glycine <=> ADP + Orthophosphate + 5'-Phosphoribosylglycinamide (R04144, EC 6.3.4.13). Catalysed by phosphoribosylamine---glycine ligase: lbkm_4074.
  5'-Phosphoribosylglycinamide <=> 5'-Phosphoribosyl-N-formylglycinamide. 10-Formyltetrahydrofolate + 5'-Phosphoribosylglycinamide <=> Tetrahydrofolate + 5'-Phosphoribosyl-N-formylglycinamide (R04325, EC 2.1.2.2). Catalysed by phosphoribosylglycinamide formyltransferase 1: lbkm_4073.
  5'-Phosphoribosyl-N-formylglycinamide <=> 2-(Formamido)-N1-(5'-phosphoribosyl)acetamidine. ATP + 5'-Phosphoribosyl-N-formylglycinamide + L-Glutamine + H2O <=> ADP + Orthophosphate + 2-(Formamido)-N1-(5'-phosphoribosyl)acetamidine + L-Glutamate (R04463, EC 6.3.5.3). Catalysed by phosphoribosylformylglycinamidine synthase: lbkm_0153.
  2-(Formamido)-N1-(5'-phosphoribosyl)acetamidine <=> Aminoimidazole ribotide. ATP + 2-(Formamido)-N1-(5'-phosphoribosyl)acetamidine <=> ADP + Orthophosphate + Aminoimidazole ribotide (R04208, EC 6.3.3.1). Catalysed by phosphoribosylformylglycinamidine cyclo-ligase: lbkm_4072.
  5-Carboxyamino-1-(5-phospho-D-ribosyl)imidazole <=> 1-(5-Phospho-D-ribosyl)-5-amino-4-imidazolecarboxylate (R07405, EC 5.4.99.18). Catalysed by 5-(carboxyamino)imidazole ribonucleotide mutase: lbkm_4071.
  1-(5-Phospho-D-ribosyl)-5-amino-4-imidazolecarboxylate <=> 1-(5'-Phosphoribosyl)-5-amino-4-(N-succinocarboxamide)-imidazole. ATP + 1-(5-Phospho-D-ribosyl)-5-amino-4-imidazolecarboxylate + L-Aspartate <=> ADP + Orthophosphate + 1-(5'-Phosphoribosyl)-5-amino-4-(N-succinocarboxamide)-imidazole (R04591, EC 6.3.2.6). Catalysed by phosphoribosylaminoimidazole-succinocarboxamide synthase: lbkm_4217.
  1-(5'-Phosphoribosyl)-5-amino-4-(N-succinocarboxamide)-imidazole <=> 1-(5'-Phosphoribosyl)-5-amino-4-imidazolecarboxamide. 1-(5'-Phosphoribosyl)-5-amino-4-(N-succinocarboxamide)-imidazole <=> Fumarate + 1-(5'-Phosphoribosyl)-5-amino-4-imidazolecarboxamide (R04559, EC 4.3.2.2). Catalysed by adenylosuccinate lyase: lbkm_4219.
  1-(5'-Phosphoribosyl)-5-amino-4-imidazolecarboxamide <=> 1-(5'-Phosphoribosyl)-5-formamido-4-imidazolecarboxamide. 10-Formyltetrahydrofolate + 1-(5'-Phosphoribosyl)-5-amino-4-imidazolecarboxamide <=> Tetrahydrofolate + 1-(5'-Phosphoribosyl)-5-formamido-4-imidazolecarboxamide (R04560, EC 2.1.2.3). Catalysed by phosphoribosylaminoimidazolecarboxamide formyltransferase / IMP cyclohydrolase: lbkm_3984.
  Links Sinigrin and Sinigrin-6-phosphate. Sinigrin + Protein N(pi)-phospho-L-histidine <=> Sinigrin-6-phosphate + Protein histidine (R13791, EC 2.7.1.-). Catalysed by beta-glucoside PTS system EIICBA component: lbkm_0556, lbkm_2142, lbkm_2473, lbkm_2634, lbkm_2690, lbkm_3556, lbkm_3909.
  D-Fructose <=> D-Fructose 6-phosphate. ATP + D-Fructose <=> ADP + D-Fructose 6-phosphate (R00760, EC 2.7.1.4). Catalysed by fructokinase: lbkm_1537, lbkm_2056.
  Sucrose <=> D-Fructose. Sucrose + H2O <=> D-Fructose + D-Glucose (R00801, EC 3.2.1.20, 3.2.1.26). Catalysed by alpha-glucosidase: lbkm_1109, lbkm_3519; beta-fructofuranosidase: lbkm_2058.
  Sinigrin-6-phosphate + H2O <=> Allyl isothiocyanate + Sulfate + D-Glucose 6-phosphate (R13792, EC 3.2.1.86). Catalysed by 6-phospho-beta-glucosidase: lbkm_0557, lbkm_2140, lbkm_2633, lbkm_2689, lbkm_3557.

[Other genes on the map]
  lbkm_3996: pyruvate phosphate dikinase [K01006; EC 2.7.9.1]
  lbkm_0784: phosphate:acyl-ACP acyltransferase PlsX [K03621; EC 2.3.1.274]

Name of this pathway: Biosynthesis of secondary metabolites - Lachnospiraceae bacterium KM106-2
KEGG pathway lbx01110

[Modules complete in this genome]
  Lysine biosynthesis, DAP aminotransferase pathway, aspartate => lysine (M00527)
  Valine/isoleucine biosynthesis, pyruvate => valine / 2-oxobutanoate => isoleucine (M00019)
  Cysteine biosynthesis, serine => cysteine (M00021)
  Tryptophan biosynthesis, chorismate => tryptophan (M00023)
  Histidine biosynthesis, PRPP => histidine (M00026)
  Leucine biosynthesis, 2-oxoisovalerate => 2-oxoisocaproate (M00432)
  dTDP-L-Rha biosynthesis, Glc-1P => dTDP-L-Rha (M00793)
